Folate biosynthesis in Streptococcus pyogenes serotype M3 (strain ATCC BAA-595 / MGAS315)
Subsystem of Path2Models BMID000000141149, a genome-scale metabolic model of Streptococcus pyogenes serotype M3 (strain ATCC BAA-595 / MGAS315). It holds 22 reactions and 15 genes.
The model assigns no subsystems; reactions are grouped by the KEGG pathway of their KEGG reaction, so a group may be only a fragment of its pathway. Arrows are two-way because the pipeline did not curate directions.

reaction | equation | compartment | EC | gene rule | PMID
MNXR14999_i: dihydrofolate:NAD+ oxidoreductase | H(+) + NADH(2-) + folate <-> dihydrofolate(2-) + NAD(+) | intracellular | 1.5.1.3 | SpyM3_0602 | -
MNXR14705_i: 5,6,7,8-tetrahydrofolate:NAD+ oxidoreductase | H(+) + NADH(2-) + dihydrofolate(2-) <-> (6S)-5,6,7,8-tetrahydrofolate + NAD(+) | intracellular | 1.5.1.3 | SpyM3_0602 | -
MNXR14706_i: 5,6,7,8-tetrahydrofolate:NAD+ oxidoreductase | 2 H(+) + 2 NADH(2-) + folate <-> (6S)-5,6,7,8-tetrahydrofolate + 2 NAD(+) | intracellular | 1.5.1.3 | SpyM3_0602 | -
MNXR1561_i: 5,6,7,8-tetrahydrofolate:NADP+ oxidoreductase | H(+) + dihydrofolate(2-) + NADPH <-> NADP(+) + (6S)-5,6,7,8-tetrahydrofolate | intracellular | 1.5.1.3 | SpyM3_0602 or MetaCyc_GJDL_660_MONOMER | -
MNXR2269_i: dihydrofolate:NADP+ oxidoreductase | H(+) + NADPH + folate <-> dihydrofolate(2-) + NADP(+) | intracellular | 1.5.1.3 | SpyM3_0602 | -
MNXR32670_i: 7,8-dihydropteroate:L-glutamate ligase (ADP-forming) | H(+) + dihydrofolate(2-) + ADP + phosphate <-> ATP + L-glutamate + 7,8-dihydropteroate | intracellular | 6.3.2.12, 6.3.2.17 | SpyM3_0547 or SpyM3_0758 or MetaCyc_GJDL_819_MONOMER | -
MNXR55231_i: 2-amino-4-hydroxy-6-hydroxymethyl-7,8-dihydropteridine-diphosphate:4-aminobenzoate 2-amino-4-hydroxydihydropteridine-6-methenyltransferase | 2-Amino-4-hydroxy-6-hydroxymethyl-7,8-dihydropteridine diphosphate + 4-aminobenzoate <-> diphosphate(3-) + 7,8-dihydropteroate | intracellular | 2.5.1.15 | SpyM3_0760 or MetaCyc_GJDL_821_MONOMER | -
MNXR1587_i: 2-amino-4-hydroxy-6-hydroxymethyl-7,8-dihydropteridine:4-aminobenzoate 2-amino-4-hydroxydihydropteridine-6-methenyltransferase | H2O + 7,8-dihydropteroate <-> 4-aminobenzoate + 2-amino-6-(hydroxymethyl)-7,8-dihydropteridin-4-ol | intracellular | 2.5.1.15 | SpyM3_0760 | -
MNXR55638_i: ATP:2-amino-4-hydroxy-6-hydroxymethyl-7,8-dihydropteridine 6'-pyrophosphotransferase | H(+) + 2-Amino-4-hydroxy-6-hydroxymethyl-7,8-dihydropteridine diphosphate + AMP <-> ATP + 2-amino-6-(hydroxymethyl)-7,8-dihydropteridin-4-ol | intracellular | 2.7.6.3 | SpyM3_0762 or MetaCyc_GJDL_823_MONOMER | -
MNXR1567_i: 2-amino-4-hydroxy-6-(D-erythro-1,2,3-trihydroxypropyl)-7,8-dihydropteridine glycolaldehyde-lyase | 7,8-dihydroneopterin <-> glycolaldehyde + 2-amino-6-(hydroxymethyl)-7,8-dihydropteridin-4-ol | intracellular | 4.1.2.25 | SpyM3_0761 or MetaCyc_GJDL_822_MONOMER | -
MNXR467_i: 4-amino-4-deoxychorismate pyruvate-lyase | H(+) + pyruvate + 4-aminobenzoate <-> 4-amino-4-deoxychorismate(1-) | intracellular | 4.1.3.38 | SpyM3_1712 or MetaCyc_GJDL_310_MONOMER | -
MNXR30623_i: chorismate:L-glutamine aminotransferase | chorismate(2-) + L-glutamine zwitterion <-> 4-amino-4-deoxychorismate(1-) + L-glutamate | intracellular | 2.6.1.85 | SpyM3_1712 or MetaCyc_GJDL_1794_MONOMER | -
MNXR36005_i: Tetrahydrofolyl-[Glu](n):L-glutamate gamma-ligase (ADP-forming) | Tetrahydrofolyl-[Glu](n) + ATP + L-glutamate <-> Tetrahydrofolyl-[Glu](n) + ADP + phosphate | intracellular | 6.3.2.17 | SpyM3_0547 or SpyM3_0758 | -
MNXR55940_i: Tetrahydrofolate:L-glutamate gamma-ligase (ADP-forming) | ATP + (6S)-5,6,7,8-tetrahydrofolate + L-glutamate <-> a tetrahydrofolate-glutamate + ADP + phosphate | intracellular | 6.3.2.17 | SpyM3_0547 or SpyM3_0758 | -
MNXR1717_i: R04638 | H2O + 7,8-dihydroneopterin 3'-triphosphate(4-) <-> H(+) + diphosphate(3-) + 7,8-dihydroneopterin 3'-phosphate(2-) | intracellular | 3.6.1.-, 3.6.1.n4 | - | -
MNXR1716_i: R04621 | phosphate + 7,8-dihydroneopterin <-> 7,8-dihydroneopterin 3'-phosphate(2-) + H2O | intracellular | 3.6.1.- | - | -
MNXR14707_i: 5,6,7,8-tetrahydrofolate:NADP+ oxidoreductase | 2 H(+) + 2 NADPH + folate <-> 2 NADP(+) + (6S)-5,6,7,8-tetrahydrofolate | intracellular | 1.5.1.3 | SpyM3_0602 | -
MNXR8748_i: 7-aminomethyl-7-carbaguanine:NADP+ oxidoreductase | 3 H(+) + 7-cyano-7-deazaguanine + 2 NADPH <-> 7-ammoniomethyl-7-deazaguanine + 2 NADP(+) | intracellular | 1.7.1.13 | - | -
MNXR59688_i: 2-Amino-4-hydroxy-6-(erythro-1,2,3-trihydroxypropyl) dihydropteridine triphosphate hydrolase | H(+) + H2O + 7,8-dihydroneopterin 3'-triphosphate(4-) <-> 2,5-Diamino-6-(5'-triphosphoryl-3',4'-trihydroxy-2'-oxopentyl)- amino-4-oxopyrimidine | intracellular | 3.5.4.16 | SpyM3_0759 | -
MNXR59765_i: 2,5-Diaminopyrimidine nucleoside triphosphate mutase | H(+) + triaminopyrimidine triphosphate <-> 2,5-Diamino-6-(5'-triphosphoryl-3',4'-trihydroxy-2'-oxopentyl)- amino-4-oxopyrimidine | intracellular | 3.5.4.16 | SpyM3_0759 | -
MNXR59148_i: GTP 8,9-hydrolase | H(+) + H2O + GTP <-> Formamidopyrimidine nucleoside triphosphate | intracellular | 3.5.4.16 | SpyM3_0759 | -
MNXR59764_i: formamidopyrimidine nucleoside triphosphate amidohydrolase | H2O + Formamidopyrimidine nucleoside triphosphate <-> 2 H(+) + formate + triaminopyrimidine triphosphate | intracellular | 3.5.4.16 | SpyM3_0759 | -